Recon3D_Harvey_Used_in_Script_120502 (opencobra/COBRA.papers): Cholesterol metabolism
Organism: Homo sapiens
105 reactions and 32 genes.

1. Hydroxymethylglutaryl Coenzyme A Synthase (Ir) (HMGCOASi)
   H2O + Acetyl-CoA + Acetoacetyl-CoA => H+ + CoA + Hydroxymethylglutaryl CoA C27H39N7O20P3S  (cytosol)
   Genes: HMGCS1 or HMGCS1

2. (R)-Mevalonate:NADP+ Oxidoreductase (Coa Acylating) (r0488)
   2 NADP+ + CoA + mev_R <=> 2 H+ + 2 NADPH + Hydroxymethylglutaryl CoA C27H39N7O20P3S  (cytosol)
   Genes: HMGCR

3. Hydroxymethylglutaryl Coenzyme A Lyase (HMGLx), EC 4.1.3.4
   Hydroxymethylglutaryl CoA C27H39N7O20P3S => Acetyl-CoA + Acetoacetate  (peroxisome)
   Genes: HMGCL

4. Acetyl Coenzyme A C-Acetyltransferase, Mitochondrial (ACACT1x), EC 2.3.1.9
   2 Acetyl-CoA => CoA + Acetoacetyl-CoA  (peroxisome)
   Genes: KRT17

5. (S)-3-Hydroxy-3-Methylglutaryl Coenzyme A Acetoacetyl Coenzyme A-Lyase (Coa-Acetylating) Synthesis And Degradation of Ketone Bodies Valine, Leucine And Isoleucine Degradation (r0463), EC 2.3.3.10
   H+ + CoA + Hydroxymethylglutaryl CoA C27H39N7O20P3S <=> Acetyl-CoA + Acetoacetyl-CoA + H2O  (peroxisome)
   Genes: HMGCS1

6. Cholesterol Monooxygenase (P450SCC1m), EC 1.14.15.6
   O2 + H+ + NADPH + Chsterol c => H2O + NADP+ + 20alpha-hydroxy cholesterol  (mitochondrion)

7. Squalene Synthase (SQLSr), EC 2.5.1.21
   H+ + NADPH + 2 Farnesyl diphosphate => NADP+ + 2 Diphosphate + Squalene C30H50  (endoplasmic reticulum)
   Genes: FDFT1

8. Squalene Epoxidase, Endoplasmic Reticular (NADP) (SQLEr), EC 1.14.13.132, 1.14.14.17, 1.14.99.7
   O2 + H+ + NADPH + Squalene C30H50 => H2O + NADP+ + S Squalene 2 3 epoxide C30H50O  (endoplasmic reticulum)
   Genes: SQLE

9. Lanosterol Synthase (LNSTLSr), EC 5.4.99.7
   S Squalene 2 3 epoxide C30H50O => Lanosterol C30H50O  (endoplasmic reticulum)
   Genes: LSS

10. Lanosterol, NADPH:Oxygen Oxidoreductase (14-Methyl Cleaving) (r0781)
   3 O2 + 2 H+ + 3 NADPH + Lanosterol C30H50O => 4 H2O + 3 NADP+ + 4 4 dimethylcholesta 8 14 24 trienol C29H46O + Formate  (endoplasmic reticulum)
   Genes: CYP51A1

11. C-14 Sterol Reductase (C14STRr)
   H+ + NADPH + 4 4 dimethylcholesta 8 14 24 trienol C29H46O => NADP+ + 4 4 dimethylzymosterol C29H48O  (endoplasmic reticulum)
   Genes: TM7SF2

12. C-4 Sterol Methyl Oxidase (4, 4-Dimethylzymosterol) (C4STMO1r)
   3 O2 + 3 H+ + 3 NADPH + 4 4 dimethylzymosterol C29H48O => 4 H2O + 3 NADP+ + 4 Methylzymosterol intermediate 1 C29H46O3  (endoplasmic reticulum)
   Genes: MSMO1

13. C-3 Sterol Dehydrogenase (4-Methylzymosterol) (C3STDH1Pr)
   NADP+ + 4 Methylzymosterol intermediate 1 C29H46O3 => H+ + NADPH + CO2 + 4 Methylzymosterol intermediate 2 C28H44O  (endoplasmic reticulum)
   Genes: NSDHL

14. C-4 Methyl Sterol Oxidase (C4STMO2Pr)
   O2 + NADP+ + 4 Methylzymosterol intermediate 2 C28H44O => H+ + NADPH + CO2 + Zymosterol intermediate 2 C27H42O  (endoplasmic reticulum)
   Genes: NSDHL

15. C-3 Sterol Keto Reductase (Zymosterol) (C3STKR2r)
   H+ + NADPH + Zymosterol intermediate 2 C27H42O => NADP+ + Zymosterol C27H44O  (endoplasmic reticulum)
   Genes: HSD17B4

16. 24-Dehydrocholesterol Reductase [Precursor] (DHCR241r)
   Zymosterol C27H44O + FADH2 => FAD + 5alpha-cholest-8-en-3beta-ol  (endoplasmic reticulum)
   Genes: DHCR24

17. 3-Beta-Hydroxysteroid-Delta (8), Delta (7)-Isomerase (EBP2r), EC 5.3.3.5
   5alpha-cholest-8-en-3beta-ol => 5alpha-Cholest-7-en-3beta-ol  (endoplasmic reticulum)
   Genes: EBP

18. Lathosterol Oxidase (LSTO2r), EC 1.14.21.6
   O2 + H+ + NADPH + 5alpha-Cholest-7-en-3beta-ol => Cholesta-5,7-dien-3beta-ol + 2 H2O + NADP+  (endoplasmic reticulum)
   Genes: SC5D or CYP7A1

19. 7-Dehydrocholesterol Reductase (DHCR72r), EC 1.3.1.21
   Cholesta-5,7-dien-3beta-ol + H+ + NADPH => NADP+ + Chsterol c  (endoplasmic reticulum)
   Genes: DHCR7

20. Lanosterol D24-Reductase (r0783), EC 1.3.1.72
   NADP+ + 5alpha-Cholest-7-en-3beta-ol <=> H+ + NADPH + 5alpha-Cholesta-7,24-dien-3beta-ol  (endoplasmic reticulum)
   Genes: DHCR24

21. 24-Dehydrocholesterol Reductase [Precursor] (DHCR242r)
   FADH2 + 5alpha-Cholesta-7,24-dien-3beta-ol => FAD + 5alpha-Cholest-7-en-3beta-ol  (endoplasmic reticulum)
   Genes: DHCR24 or CYP7A1

22. Lathosterol Oxidase (LSTO1r)
   O2 + H+ + NADPH + 5alpha-Cholesta-7,24-dien-3beta-ol => 2 H2O + NADP+ + 7-Dehydrodesmosterol  (endoplasmic reticulum)
   Genes: SC5D

23. 7-Dehydrocholesterol Reductase (DHCR71r), EC 1.3.1.21
   H+ + NADPH + 7-Dehydrodesmosterol => NADP+ + Desmosterol; 3beta-cholesta-5,24-dien-3-ol  (endoplasmic reticulum)
   Genes: DHCR7

24. 24-Dehydrocholesterol Reductase [Precursor] (DHCR243r)
   FADH2 + Desmosterol; 3beta-cholesta-5,24-dien-3-ol => Chsterol c + FAD  (endoplasmic reticulum)
   Genes: DHCR24

25. 3-Beta-Hydroxysteroid-Delta (8), Delta (7)-Isomerase (EBP1r), EC 5.3.3.5
   Zymosterol C27H44O => 5alpha-Cholesta-7,24-dien-3beta-ol  (endoplasmic reticulum)
   Genes: EBP

26. Delta24-Sterol Reductase (r1380), EC 1.3.1.72
   H+ + NADPH + Zymosterol C27H44O => NADP+ + 5alpha-cholest-8-en-3beta-ol  (endoplasmic reticulum)
   Genes: DHCR24

27. C-4 Methyl Sterol Oxidase (C4STMO2r)
   O2 + 4 Methylzymosterol intermediate 2 C28H44O + NAD+ => H+ + CO2 + NADH + Zymosterol intermediate 2 C27H42O  (endoplasmic reticulum)
   Genes: MSMO1 or NSDHL

28. C-3 Sterol Dehydrogenase (4-Methylzymosterol) (C3STDH1r), EC 5.3.3.1
   4 Methylzymosterol intermediate 1 C29H46O3 + NAD+ => H+ + CO2 + 4 Methylzymosterol intermediate 2 C28H44O + NADH  (endoplasmic reticulum)
   Genes: NSDHL

29. Presqualene Diphosphate:Farnesyl-Diphosphate Farnesyltransferase (r0575)
   H+ + NADPH + Presqualene Diphosphate <=> NADP+ + Diphosphate + Squalene C30H50  (endoplasmic reticulum)
   Genes: FDFT1

30. Farnesyl-Diphosphate:Farnesyl-Diphosphate Farnesyltransferase (r0170)
   2 Farnesyl diphosphate <=> Diphosphate + Presqualene Diphosphate  (endoplasmic reticulum)
   Genes: FDFT1

31. Lecithin-Cholesterol Acyltransferase, Formation of 1-Myristoylglycerophosphocholine (LCAT10e)
   Chsterol c + Phosphatidylcholine (homo sapiens) => Cholesterol ester (from FULLR2) + 1-Myristoylglycerophosphocholine  (extracellular space)
   Genes: LCAT

32. Lecithin-Cholesterol Acyltransferase, Formation of 1-Oleoylglycerophosphocholine (Delta 9) (LCAT11e)
   Chsterol c + Phosphatidylcholine (homo sapiens) => Cholesterol ester (from FULLR2) + 1-Oleoylglycerophosphocholine (Delta 9)  (extracellular space)
   Genes: LCAT

33. Lecithin-Cholesterol Acyltransferase, Formation of 1-Oleoylglycerophosphoethanolamine (Delta 9) (LCAT12e)
   Chsterol c + Phosphatidylethanolamine (homo sapiens) => Cholesterol ester (from FULLR2) + 1-Oleoylglycerophosphoethanolamine (Delta 9)  (extracellular space)
   Genes: LCAT

34. Lecithin-Cholesterol Acyltransferase, Formation of 1-Palmitoleoylglycerophosphocholine (Delta 9) (LCAT13e)
   Chsterol c + Phosphatidylcholine (homo sapiens) => Cholesterol ester (from FULLR2) + 1-Palmitoleoylglycerophosphocholine (Delta 9)  (extracellular space)
   Genes: LCAT

35. Lecithin-Cholesterol Acyltransferase, Formation of 1-Palmitoylglycerophosphocholine (LCAT14e)
   Chsterol c + Phosphatidylcholine (homo sapiens) => Cholesterol ester (from FULLR2) + 1-Palmitoylglycerophosphocholine  (extracellular space)
   Genes: LCAT

36. Lecithin-Cholesterol Acyltransferase, Formation of 1-Palmitoylglycerophosphoethanolamine (LCAT54e)
   Chsterol c + Phosphatidylethanolamine (homo sapiens) => Cholesterol ester (from FULLR2) + 1-Palmitoylglycerophosphoethanolamine  (extracellular space)
   Genes: LCAT

37. Lecithin-Cholesterol Acyltransferase, Formation of 1-Palmitoylglycerophosphoinositol (LCAT55e)
   Chsterol c + Phosphatidylinositol (homo sapiens) => Cholesterol ester (from FULLR2) + 1-Palmitoylglycerophosphoinositol  (extracellular space)
   Genes: LCAT

38. Lecithin-Cholesterol Acyltransferase, Formation of 1-Stearoylglycerophosphocholine (LCAT15e)
   Chsterol c + Phosphatidylcholine (homo sapiens) => Cholesterol ester (from FULLR2) + 1-Stearoylglycerophosphocholine  (extracellular space)
   Genes: LCAT

39. Lecithin-Cholesterol Acyltransferase, Formation of 1-Stearoylglycerophosphoethanolamine (LCAT16e)
   Chsterol c + Phosphatidylethanolamine (homo sapiens) => Cholesterol ester (from FULLR2) + 1-Stearoylglycerophosphoethanolamine  (extracellular space)
   Genes: LCAT

40. Lecithin-Cholesterol Acyltransferase, Formation of 1-Stearoylglycerophosphoinositol (LCAT17e)
   Chsterol c + Phosphatidylinositol (homo sapiens) => Cholesterol ester (from FULLR2) + 1-Stearoylglycerophosphoinositol  (extracellular space)
   Genes: LCAT

41. Lecithin-Cholesterol Acyltransferase, Formation of 2-Linoleoylglycerophosphocholine (LCAT18e)
   Chsterol c + Phosphatidylcholine (homo sapiens) => Cholesterol ester (from FULLR2) + 2-Linoleoylglycerophosphocholine  (extracellular space)
   Genes: LCAT

42. Lecithin-Cholesterol Acyltransferase, Formation of 2-Linoleoylglycerophosphoethanolamine (LCAT19e)
   Chsterol c + Phosphatidylethanolamine (homo sapiens) => Cholesterol ester (from FULLR2) + 2-Linoleoylglycerophosphoethanolamine  (extracellular space)
   Genes: LCAT

43. Lecithin-Cholesterol Acyltransferase, Formation of 2-Oleoylglycerophosphocholine (LCAT20e)
   Chsterol c + Phosphatidylcholine (homo sapiens) => Cholesterol ester (from FULLR2) + 2-Oleoylglycerophosphocholine  (extracellular space)
   Genes: LCAT

44. Lecithin-Cholesterol Acyltransferase, Formation of 2-Palmitoylglycerophosphocholine (LCAT21e)
   Chsterol c + Phosphatidylcholine (homo sapiens) => Cholesterol ester (from FULLR2) + 2-Palmitoylglycerophosphocholine  (extracellular space)
   Genes: LCAT

45. Lecithin-Cholesterol Acyltransferase, Formation of 2-Stearoylglycerophosphocholine (LCAT22e)
   Chsterol c + Phosphatidylcholine (homo sapiens) => Cholesterol ester (from FULLR2) + 2-Stearoylglycerophosphocholine  (extracellular space)
   Genes: LCAT

46. Lecithin-Cholesterol Acyltransferase, Formation of Cholesterol-Ester (18:3) (LCAT23e)
   Chsterol c + Phosphatidylcholine (homo sapiens) => Lysophosphatidylcholine (homo sapiens) + 1-Gamma-Linolenoyl-Cholesterol, Cholesterol-Ester (18:3, Delta 6, 9, 12)  (extracellular space)
   Genes: LCAT

47. Lecithin-Cholesterol Acyltransferase, Formation of Cholesterol-Ester (18:1) (LCAT25e)
   Chsterol c + Phosphatidylcholine (homo sapiens) => Lysophosphatidylcholine (homo sapiens) + 1-Vaccenoyl-Cholesterol, Cholesterol-Ester (18:1, Delta 11)  (extracellular space)
   Genes: LCAT

48. Lecithin-Cholesterol Acyltransferase, Formation of Cholesterol-Ester (20:4) (LCAT27e)
   Chsterol c + Phosphatidylcholine (homo sapiens) => Lysophosphatidylcholine (homo sapiens) + Cholesteryl Arachidonate, Cholesterol-Ester (20:4, Delta 5,8,11,14)  (extracellular space)
   Genes: LCAT

49. Lecithin-Cholesterol Acyltransferase, Formation of 1-Pentadecanoylglycerophosphocholine (LCAT29e)
   Chsterol c + Phosphatidylcholine (homo sapiens) => Cholesterol ester (from FULLR2) + 1-Pentadecanoylglycerophosphocholine, Sn1-Lpc (15:0)  (extracellular space)
   Genes: LCAT

50. Lecithin-Cholesterol Acyltransferase, Formation of 1-Arachidonoylglycerophosphocholine (LCAT2e)
   Chsterol c + Phosphatidylcholine (homo sapiens) => Cholesterol ester (from FULLR2) + 1-Arachidonoyl-Glycero-3-Phosphocholine  (extracellular space)
   Genes: LCAT

51. Lecithin-Cholesterol Acyltransferase, Formation of 1-Octadeca-Trienoylglycerophosphocholine (LCAT30e)
   Chsterol c + Phosphatidylcholine (homo sapiens) => Cholesterol ester (from FULLR2) + 1-Octadeca-Trienoylglycerophosphocholine, Sn1-Lpc (18:3, Delta 9, 12, 15)  (extracellular space)
   Genes: LCAT

52. Lecithin-Cholesterol Acyltransferase, Formation of 1-Octadeca-Trienoylglycerophosphocholine (Delta 6, 9, 12) (LCAT31e)
   Chsterol c + Phosphatidylcholine (homo sapiens) => Cholesterol ester (from FULLR2) + 1-Octadeca-Trienoylglycerophosphocholine, Sn1-Lpc (18:3, Delta 6, 9, 12)  (extracellular space)
   Genes: LCAT

53. Lecithin-Cholesterol Acyltransferase, Formation of 1-NoNADecanoylglycerophosphocholine (LCAT32e)
   Chsterol c + Phosphatidylcholine (homo sapiens) => Cholesterol ester (from FULLR2) + 1-Nonadecanoylglycerophosphocholine, Sn1-Lpc (19:0)  (extracellular space)
   Genes: LCAT

54. Lecithin-Cholesterol Acyltransferase, Formation of 1-Eicosenoylglycerophosphocholine (Delta 11) (LCAT33e)
   Chsterol c + Phosphatidylcholine (homo sapiens) => Cholesterol ester (from FULLR2) + 1-Eicosenoylglycerophosphocholine (Delta 11) ,Sn1-Lpc (20:1)  (extracellular space)
   Genes: LCAT

55. Lecithin-Cholesterol Acyltransferase, Formation of 1-Eicosatetraenoylglycerophosphocholine (Delta 8, 11, 14, 17) (LCAT34e)
   Chsterol c + Phosphatidylcholine (homo sapiens) => Cholesterol ester (from FULLR2) + 1-Eicosatetraenoylglycerophosphocholine (Delta 8, 11, 14, 17), Sn1-Lpc (20:4)  (extracellular space)
   Genes: LCAT

56. Lecithin-Cholesterol Acyltransferase, Formation of 1-Eicosapentenoylglycerophosphocholine (Delta 5, 8, 11, 14, 17) (LCAT35e)
   Chsterol c + Phosphatidylcholine (homo sapiens) => Cholesterol ester (from FULLR2) + 1-Eicosapentenoylglycerophosphocholine (Delta 5, 8, 11, 14, 17), Sn1-Lpc (20:5)  (extracellular space)
   Genes: LCAT

57. Lecithin-Cholesterol Acyltransferase, Formation of 1-Docosatetraenoylglycerophosphocholine (Delta 7, 10, 13, 16) (LCAT36e)
   Chsterol c + Phosphatidylcholine (homo sapiens) => Cholesterol ester (from FULLR2) + 1-Docosatetraenoylglycerophosphocholine (Delta 7, 10, 13, 16), Sn1-Lpc (22:4)  (extracellular space)
   Genes: LCAT

58. Lecithin-Cholesterol Acyltransferase, Formation of 1-Docosapentenoylglycerophosphocholine (Delta 7, 10, 13, 16, 19) (LCAT37e)
   Chsterol c + Phosphatidylcholine (homo sapiens) => Cholesterol ester (from FULLR2) + 1-Docosapentenoylglycerophosphocholine (Delta 7, 10, 13, 16, 19), Sn1-Lpc (22:5)-W3  (extracellular space)
   Genes: LCAT

59. Lecithin-Cholesterol Acyltransferase, Formation of 1-Docosapentenoylglycerophosphocholine (Delta 4, 7, 10, 13, 16) (LCAT38e)
   Chsterol c + Phosphatidylcholine (homo sapiens) => Cholesterol ester (from FULLR2) + 1-Docosapentenoylglycerophosphocholine (Delta 4, 7, 10, 13, 16), Sn1-Lpc (22:5)-W6  (extracellular space)
   Genes: LCAT

60. Lecithin-Cholesterol Acyltransferase, Formation of 1-Docosahexenoylglycerophosphocholine (Delta 4, 7, 10, 13, 16, 19) (LCAT39e)
   Chsterol c + Phosphatidylcholine (homo sapiens) => Cholesterol ester (from FULLR2) + 1-Docosahexenoylglycerophosphocholine (Delta 4, 7, 10, 13, 16, 19), Sn1-Lpc (22:6)  (extracellular space)
   Genes: LCAT

61. Lecithin-Cholesterol Acyltransferase, Formation of 1-Arachidonoylglycerophosphoethanolamine (LCAT3e)
   Chsterol c + Phosphatidylethanolamine (homo sapiens) => Cholesterol ester (from FULLR2) + 1-Arachidonoyl-Sn-Glycero-3-Phosphoethanolamine  (extracellular space)
   Genes: LCAT

62. Lecithin-Cholesterol Acyltransferase, Formation of 1-Eicosatrienoylglycerophosphoethanolamine (Delta 11, 14, 17) (LCAT40e)
   Chsterol c + Phosphatidylethanolamine (homo sapiens) => Cholesterol ester (from FULLR2) + 1-Eicosatrienoylglycerophosphoethanolamine (Delta 11, 14, 17), Lpe (20:3)  (extracellular space)
   Genes: LCAT

63. Lecithin-Cholesterol Acyltransferase, Formation of 1-Docosahexenoylglyceroethanolamine (Delta 4, 7, 10, 13, 16, 19) (LCAT41e)
   Chsterol c + Phosphatidylethanolamine (homo sapiens) => Cholesterol ester (from FULLR2) + 1-Docosahexenoylglyceroethanolamine (Delta 4, 7, 10, 13, 16, 19), Lpe (22:6)  (extracellular space)
   Genes: LCAT

64. Lecithin-Cholesterol Acyltransferase, Formation of 1-Docosatetraenoyglycerophosphoethanolamine (22:4, Delta 7, 10, 13, 16) (LCAT42e)
   Chsterol c + Phosphatidylethanolamine (homo sapiens) => Cholesterol ester (from FULLR2) + 1-Docosatetraenoyglycerophosphoethanolamine (22:4, Delta 7, 10, 13, 16)  (extracellular space)
   Genes: LCAT

65. Lecithin-Cholesterol Acyltransferase, Formation of 1-Dihomo-Linolenoylglycerophosphoethanolamine (20:3, Delta 8, 11, 14) (LCAT43e)
   Chsterol c + Phosphatidylethanolamine (homo sapiens) => Cholesterol ester (from FULLR2) + 1-Dihomo-Linolenoylglycerophosphoethanolamine (20:3, Delta 8, 11, 14)  (extracellular space)
   Genes: LCAT

66. Lecithin-Cholesterol Acyltransferase, Formation of 1-Didecanoylglycerophosphoethanolamine (C12:0 Pe) (LCAT44e)
   Chsterol c + Phosphatidylethanolamine (homo sapiens) => Cholesterol ester (from FULLR2) + 1-Didecanoylglycerophosphoethanolamine (C12:0 Pe)  (extracellular space)
   Genes: LCAT

67. Lecithin-Cholesterol Acyltransferase, Formation of 1-Myristoylglycerophosphoethanolamine (C14:0 Pe) (LCAT45e)
   Chsterol c + Phosphatidylethanolamine (homo sapiens) => Cholesterol ester (from FULLR2) + 1-Myristoylglycerophosphoethanolamine (C14:0 Pe)  (extracellular space)
   Genes: LCAT

68. Lecithin-Cholesterol Acyltransferase, Formation of 1-Hexadecenoylglycerophosphoethanolamine (C16:1 Pe, Delta 9) (LCAT56e)
   Chsterol c + Phosphatidylethanolamine (homo sapiens) => Cholesterol ester (from FULLR2) + 1-Hexadecenoylglycerophosphoethanolamine (C16:1 Pe, Delta 9)  (extracellular space)
   Genes: LCAT

69. Lecithin-Cholesterol Acyltransferase, Formation of 1-Tridecanoylglycerophosphoethanolamine (C13:0 Pe) (LCAT46e)
   Chsterol c + Phosphatidylethanolamine (homo sapiens) => Cholesterol ester (from FULLR2) + 1-Tridecanoylglycerophosphoethanolamine (C13:0 Pe)  (extracellular space)
   Genes: LCAT

70. Lecithin-Cholesterol Acyltransferase, Formation of 1-Pentadecanoylglycerophosphoethanolamine (C15:0 Pe) (LCAT47e)
   Chsterol c + Phosphatidylethanolamine (homo sapiens) => Cholesterol ester (from FULLR2) + 1-Pentadecanoylglycerophosphoethanolamine (C15:0 Pe)  (extracellular space)
   Genes: LCAT

71. Lecithin-Cholesterol Acyltransferase, Formation of 1-Heptadecanoylglycerophosphoethanolamine (C17:0 Pe) (LCAT48e)
   Chsterol c + Phosphatidylethanolamine (homo sapiens) => Cholesterol ester (from FULLR2) + 1-Heptadecanoylglycerophosphoethanolamine (C17:0 Pe)  (extracellular space)
   Genes: LCAT

72. Lecithin-Cholesterol Acyltransferase, Formation of 1-Dihomo-Linolenoylglycerophosphocholine (20:3, Delta 8, 11, 14) (LCAT49e)
   Chsterol c + Phosphatidylcholine (homo sapiens) => Cholesterol ester (from FULLR2) + 1-Dihomo-Linolenoylglycerophosphocholine (20:3, Delta 8, 11, 14), Lysopc A C20:3  (extracellular space)
   Genes: LCAT

73. Lecithin-Cholesterol Acyltransferase, Formation of 1-Arachidonoylglycerophosphoinositol (LCAT4e)
   Chsterol c + Phosphatidylinositol (homo sapiens) => Cholesterol ester (from FULLR2) + 1-Arachidonoylglycerophosphoinositol  (extracellular space)
   Genes: LCAT

74. Lecithin-Cholesterol Acyltransferase, Formation of 1-1-Lignocericylglycerophosphocholine (24:0) (LCAT50e)
   Chsterol c + Phosphatidylcholine (homo sapiens) => Cholesterol ester (from FULLR2) + 1-Lignocericylglycerophosphocholine (24:0), Lysopc A C24  (extracellular space)
   Genes: LCAT

75. Lecithin-Cholesterol Acyltransferase, Formation of Lysopc A C26:1 (Delta 5) (LCAT51e)
   Chsterol c + Phosphatidylcholine (homo sapiens) => Cholesterol ester (from FULLR2) + Lysopc A C26:1 (Delta 5)  (extracellular space)
   Genes: LCAT

76. Lecithin-Cholesterol Acyltransferase, Formation of Lysopc A C28:1 (Delta 5) (LCAT52e)
   Chsterol c + Phosphatidylcholine (homo sapiens) => Cholesterol ester (from FULLR2) + Lysopc A C28:1 (Delta 5)  (extracellular space)
   Genes: LCAT

77. Lecithin-Cholesterol Acyltransferase, Formation of Lysopc A C28:0 (LCAT53e)
   Chsterol c + Phosphatidylcholine (homo sapiens) => Cholesterol ester (from FULLR2) + Lysopc A C28:0  (extracellular space)
   Genes: LCAT

78. Lecithin-Cholesterol Acyltransferase, Formation of 1-Docosahexaenoylglycerophosphocholine (LCAT57e)
   Chsterol c + Phosphatidylcholine (homo sapiens) => Cholesterol ester (from FULLR2) + 1-Docosahexaenoylglycerophosphocholine  (extracellular space)
   Genes: LCAT

79. Lecithin-Cholesterol Acyltransferase, Formation of 1-Eicosadienoylglycerophosphocholine (Delta 11, 14) (LCAT5e)
   Chsterol c + Phosphatidylcholine (homo sapiens) => Cholesterol ester (from FULLR2) + 1-Eicosadienoylglycerophosphocholine (Delta 11,14)  (extracellular space)
   Genes: LCAT

80. Lecithin-Cholesterol Acyltransferase, Formation of 1-Eicosatrienoylglycerophosphocholine (Delta 11, 14, 17) (LCAT6e)
   Chsterol c + Phosphatidylcholine (homo sapiens) => Cholesterol ester (from FULLR2) + 1-Eicosatrienoylglycerophosphocholine (Delta 11, 14, 17)  (extracellular space)
   Genes: LCAT

81. Lecithin-Cholesterol Acyltransferase, Formation of 1-Heptadecanoylglycerophosphocholine (LCAT7e)
   Chsterol c + Phosphatidylcholine (homo sapiens) => Cholesterol ester (from FULLR2) + 1-Heptadecanoylglycerophosphocholine  (extracellular space)
   Genes: LCAT

82. Lecithin-Cholesterol Acyltransferase, Formation of 1-Linoleoylglycerophosphocholine (Delta 9, 12) (LCAT8e)
   Chsterol c + Phosphatidylcholine (homo sapiens) => Cholesterol ester (from FULLR2) + 1-Linoleoylglycerophosphocholine (Delta 9,12)  (extracellular space)
   Genes: LCAT

83. Lecithin-Cholesterol Acyltransferase, Formation of 1-Linoleoylglycerophosphoethanolamine (Delta 9, 12) (LCAT9e)
   Chsterol c + Phosphatidylethanolamine (homo sapiens) => Cholesterol ester (from FULLR2) + 1-Linoleoylglycerophosphoethanolamine (Delta 9,12)  (extracellular space)
   Genes: LCAT

84. Hydrolysis of 1-Gamma-Linolenoyl-Cholesterol, Cholesterol-Ester (18:3, Delta 6, 9, 12) (XOLEST183CEH)
   H2O + 1-Gamma-Linolenoyl-Cholesterol, Cholesterol-Ester (18:3, Delta 6, 9, 12) => H+ + Chsterol c + Gamma-linolenic acid  (lysosome)
   Genes: LIPA or CEL

85. Hydrolysis of 1-Linoleoyl-Cholesterol, Cholesterol-Ester (18:2, Delta 9, 12) (XOLEST182CEH)
   H2O + 1-Linoleoyl-Cholesterol, Cholesterol-Ester (18:2, Delta 9, 12) => H+ + Chsterol c + Linoleic acid (all cis C18:2) n-6  (lysosome)
   Genes: LIPA or CEL

86. Hydrolysis of 1-Timnodnoyl-Cholesterol, Cholesterol-Ester (20:5, Delta 5, 8, 11, 14, 17) (XOLEST205CEH)
   H2O + 1-Timnodnoyl-Cholesterol, Cholesterol-Ester (20:5, Delta 5,8,11,14,17) => H+ + Chsterol c + Timnodonic acid C20:5, n-3  (lysosome)
   Genes: LIPA or CEL

87. Hydrolysis of Cholesteryl Docosahexanoate, Cholesterol-Ester (22:6, Delta 4, 7, 10, 13, 16, 19) (XOLEST226CEH)
   H2O + Cholesteryl Docosahexanoate, Cholesterol-Ester (22:6, Delta 4,7,10,13,16,19) => H+ + Chsterol c + Cervonic acid, C22:6 n-3  (lysosome)
   Genes: LIPA or CEL

88. Dimethylallyltranstransferase (DMATT), EC 2.5.1.1
   Isopentenyl diphosphate + Dimethylallyl diphosphate => Diphosphate + Geranyl diphosphate  (cytosol)
   Genes: GGPS1

89. Geranyltranstransferase (GRTT), EC 2.5.1.10
   Isopentenyl diphosphate + Geranyl diphosphate => Diphosphate + Farnesyl diphosphate  (cytosol)
   Genes: GGPS1

90. Farnesyl-Diphosphate:Farnesyl-Diphosphate Farnesyltransferase (HMR_1465)
   Diphosphate + Presqualene Diphosphate <=> 2 Farnesyl diphosphate  (cytosol)
   Genes: FDFT1

91. Formation of Mevalonate-Lactone (MVLACc)
   H+ + mev_R => H2O + Mevalonate-Lactone  (cytosol)

92. Cholesterol:NADP+ Delta7-Oxidoreductase (HMR_1565)
   H+ + NADPH + Cholesta-5,7-dien-3beta-ol => NADP+ + Chsterol c  (cytosol)
   Genes: DHCR7

93. Sterol O-Acyltransferase (Acyl-Coenzyme A: Cholesterol Acyltransferase) 1 (SOAT12)
   R group 2 Coenzyme A homo sapiens + Chsterol c => CoA + Cholesterol ester  (cytosol)
   Genes: SOAT1

94. Esterification of Cholesterol to Cholesterol Ester (CHOLESACATc)
   Rtotalcoa c + Chsterol c => CoA + Cholesterol ester (from FULLR2)  (cytosol)
   Genes: SOAT2 or SOAT1

95. (R)-Mevalonate:NADP+ Oxidoreductase (Coa Acylating) (HMR_4630)
   2 H+ + Hydroxymethylglutaryl CoA C27H39N7O20P3S + 2 NADPH => CoA + 2 NADP+ + mev_R  (peroxisome)
   Genes: HMGCR

96. Mevalonate Kinase (ATP) (MEVK1x), EC 2.7.1.36
   ATP C10H12N5O13P3 + mev_R => H+ + ADP C10H12N5O10P2 + R 5 Phosphomevalonate C6H10O7P  (peroxisome)
   Genes: MVK

97. Phosphomevalonate Kinase (PMEVKx), EC 2.7.4.2
   ATP C10H12N5O13P3 + R 5 Phosphomevalonate C6H10O7P => ADP C10H12N5O10P2 + R 5 Diphosphomevalonate C6H10O10P2  (peroxisome)
   Genes: PMVK

98. Diphosphomevalonate Decarboxylase (DPMVDx), EC 4.1.1.33
   ATP C10H12N5O13P3 + R 5 Diphosphomevalonate C6H10O10P2 => ADP C10H12N5O10P2 + CO2 + Isopentenyl diphosphate + Phosphate  (peroxisome)
   Genes: MVD

99. Dimethylallyltranstransferase (DMATTx), EC 2.5.1.1
   Dimethylallyl diphosphate + Isopentenyl diphosphate => Diphosphate + Geranyl diphosphate  (peroxisome)
   Genes: FDPS

100. Geranyltranstransferase (GRTTx), EC 2.5.1.10
   Isopentenyl diphosphate + Geranyl diphosphate => Diphosphate + Farnesyl diphosphate  (peroxisome)
   Genes: FDPS

101. Isopentenyl-Diphosphate D-Isomerase (IPDDIx), EC 5.3.3.2
   Isopentenyl diphosphate <=> Dimethylallyl diphosphate  (peroxisome)
   Genes: IDI1 or IDI2

102. Presqualene-Diphosphate Diphosphate-Lyase (Reducing, Squalene-Forming) (HMR_1467)
   H+ + NADPH + Presqualene Diphosphate => NADP+ + Diphosphate + Squalene C30H50  (cytosol)
   Genes: FDFT1

103. Hydroxymethylglutaryl Coenzyme A Synthase (Ir) (HMGCOASim)
   H2O + Acetyl-CoA + Acetoacetyl-CoA => H+ + CoA + Hydroxymethylglutaryl CoA C27H39N7O20P3S  (mitochondrion)
   Genes: HMGCS2

104. Hydroxymethylglutaryl Coenzyme A Lyase (HMGLm), EC 4.1.3.4
   Hydroxymethylglutaryl CoA C27H39N7O20P3S => Acetyl-CoA + Acetoacetate  (mitochondrion)
   Genes: HMGCL or HMGCLL1

105. Acetoacetate:Coa Ligase (AMP-Forming) (r0321), EC 6.2.1.16
   CoA + Acetoacetate + ATP C10H12N5O13P3 => Acetoacetyl-CoA + AMP C10H12N5O7P + Diphosphate  (mitochondrion)
   Genes: AACS